BH (cumbof/muODE): heterolactic fermentation
Organism: an organism or community that the file does not name
80 reactions and 21 genes.

1. ATP:D-glucose 6-phosphotransferase (rxn00216_c0), EC 2.7.1.1, 2.7.1.2
   D-Glucose + ATP => H+ + ADP + D-glucose-6-phosphate  (cytosol)
   Genes: CP136423_1_658
   KEGG R00299; MetaNetX MNXR100612

2. D-glucose-6-phosphate aldose-ketose-isomerase (rxn00558_c0), EC 5.3.1.9
   D-glucose-6-phosphate <=> D-fructose-6-phosphate  (cytosol)
   Genes: CP136423_1_304
   KEGG R00771; MetaNetX MNXR106678

3. beta-D-Glucose 6-phosphate ketol-isomerase (rxn02380_c0), EC 5.3.1.9
   beta-D-Glucose 6-phosphate <=> D-fructose-6-phosphate  (cytosol)
   Genes: CP136423_1_304

4. alpha-D-Glucose 6-phosphate ketol-isomerase (rxn01977_c0), EC 5.3.1.9
   D-glucose-6-phosphate <=> beta-D-Glucose 6-phosphate  (cytosol)
   Genes: CP136423_1_304

5. 2-phospho-D-glycerate hydro-lyase (phosphoenolpyruvate-forming) (rxn00459_c0), EC 4.2.1.11
   2-Phospho-D-glycerate <=> H2O + Phosphoenolpyruvate  (cytosol)
   Genes: CP136423_1_2293 or CP136423_1_347
   KEGG R00658; MetaNetX MNXR97932

6. ATP:pyruvate 2-O-phosphotransferase (rxn00148_c0), EC 2.7.1.40
   H+ + ADP + Phosphoenolpyruvate => Pyruvate + ATP  (cytosol)
   Genes: CP136423_1_1425
   KEGG R00200; MetaNetX MNXR103371

7. (R)-Lactate:NAD+ oxidoreductase (rxn00500_c0), EC 1.1.1.28
   NAD + D-Lactate <=> H+ + Pyruvate + NADH  (cytosol)
   Genes: CP136423_1_1924
   KEGG R00704; MetaNetX MNXR101037

8. GTP:pyruvate 2-O-phosphotransferase (rxn00304_c0), EC 2.7.1.40
   H+ + Phosphoenolpyruvate + GDP => Pyruvate + GTP  (cytosol)
   Genes: CP136423_1_1425
   KEGG R00430; MetaNetX MNXR100460

9. CTP:pyruvate 2-O-phosphotransferase (rxn00411_c0), EC 2.7.1.40
   H+ + Phosphoenolpyruvate + CDP => Pyruvate + CTP  (cytosol)
   Genes: CP136423_1_1425
   KEGG R00572; MetaNetX MNXR103373

10. UTP:pyruvate 2-O-phosphotransferase (rxn00460_c0), EC 2.7.1.40
   H+ + UDP + Phosphoenolpyruvate => Pyruvate + UTP  (cytosol)
   Genes: CP136423_1_1425
   KEGG R00659; MetaNetX MNXR103372

11. ITP:pyruvate 2-O-phosphotransferase (rxn00517_c0), EC 2.7.1.40
   H+ + Phosphoenolpyruvate + IDP => Pyruvate + ITP  (cytosol)
   Genes: CP136423_1_1425
   KEGG R00724; MetaNetX MNXR103374

12. ITP:D-glucose 6-phosphotransferase (rxn00518_c0), EC 2.7.1.1, 2.7.1.2
   D-Glucose + ITP => H+ + D-glucose-6-phosphate + IDP  (cytosol)
   Genes: CP136423_1_658
   KEGG R00725; MetaNetX MNXR105324

13. ITP:D-fructose 6-phosphotransferase (rxn00635_c0), EC 2.7.1.1, 2.7.1.2
   ITP + D-Fructose => H+ + IDP + D-fructose-6-phosphate  (cytosol)
   Genes: CP136423_1_658
   KEGG R00876; MetaNetX MNXR106729

14. ITP:D-mannose 6-phosphotransferase (rxn00976_c0), EC 2.7.1.1, 2.7.1.2
   ITP + D-Mannose => H+ + IDP + D-mannose-6-phosphate  (cytosol)
   Genes: CP136423_1_658
   KEGG R01327; MetaNetX MNXR105328

15. ITP:D-glucosamine 6-phosphotransferase (rxn01442_c0), EC 2.7.1.1, 2.7.1.2
   ITP + GLUM => H+ + IDP + D-Glucosamine phosphate  (cytosol)
   Genes: CP136423_1_658
   KEGG R01964; MetaNetX MNXR105330

16. ITP:D-hexose 6-phosphotransferase (rxn02043_c0), EC 2.7.1.1, 2.7.1.2
   ITP + D-Hexose => IDP + D-Hexose 6-phosphate  (cytosol)
   Genes: CP136423_1_658
   KEGG R02849; MetaNetX MNXR107774

17. ITP:D-hexose 6-phosphotransferase (rxn02059_c0), EC 2.7.1.1, 2.7.1.2
   ITP + Sorbitol => H+ + IDP + Sorbitol 6-phosphate  (cytosol)
   Genes: CP136423_1_658
   KEGG R02867; MetaNetX MNXR107788

18. ITP:D-glucose 6-phosphotransferase (rxn15058_c0), EC 2.7.1.1, 2.7.1.2
   ITP + ALPHA-D-GLUCOSE => H+ + IDP + 6-O-phosphonato-alpha-D-glucopyranose  (cytosol)
   Genes: CP136423_1_658

19. alpha-D-Glucose 6-phosphate ketol-isomerase (rxn15364_c0), EC 5.3.1.9
   6-O-phosphonato-alpha-D-glucopyranose <=> 6-O-phosphonato-beta-D-fructofuranose  (cytosol)
   Genes: CP136423_1_304

20. ITP:D-glucose 6-phosphotransferase (rxn15059_c0), EC 2.7.1.1, 2.7.1.2
   beta-D-Glucose + ITP => H+ + IDP + beta-D-Glucose 6-phosphate  (cytosol)
   Genes: CP136423_1_658

21. ITP:D-fructose 6-phosphotransferase (rxn15084_c0), EC 2.7.1.1, 2.7.1.2
   ITP + D-Fructose => H+ + IDP + 6-O-phosphonato-beta-D-fructofuranose  (cytosol)
   Genes: CP136423_1_658

22. ITP:D-mannose 6-phosphotransferase (rxn15175_c0), EC 2.7.1.1, 2.7.1.2
   ITP + ALPHA-D-MANNOSE => H+ + IDP + D-mannose-6-phosphate  (cytosol)
   Genes: CP136423_1_658

23. ITP:D-mannose 6-phosphotransferase (rxn15176_c0), EC 2.7.1.1, 2.7.1.2
   ITP + beta-D-Mannose => H+ + IDP + D-mannose-6-phosphate  (cytosol)
   Genes: CP136423_1_658

24. ITP:D-glucosamine 6-phosphotransferase (rxn15287_c0), EC 2.7.1.1, 2.7.1.2
   ITP + beta-D-Glucosamine => H+ + IDP + D-Glucosamine phosphate  (cytosol)
   Genes: CP136423_1_658

25. dATP:pyruvate 2-O-phosphotransferase (rxn00840_c0), EC 2.7.1.40
   H+ + Phosphoenolpyruvate + dADP => Pyruvate + dATP  (cytosol)
   Genes: CP136423_1_1425
   KEGG R01138; MetaNetX MNXR97145

26. dATP:D-glucose 6-phosphotransferase (rxn00841_c0), EC 2.7.1.1, 2.7.1.2
   D-Glucose + dATP => H+ + D-glucose-6-phosphate + dADP  (cytosol)
   Genes: CP136423_1_658
   KEGG R01139; MetaNetX MNXR105325

27. dATP:D-fructose 6-phosphotransferase (rxn00842_c0), EC 2.7.1.1, 2.7.1.2
   D-Fructose + dATP => H+ + D-fructose-6-phosphate + dADP  (cytosol)
   Genes: CP136423_1_658
   KEGG R01140; MetaNetX MNXR106836

28. dATP:D-mannose 6-phosphotransferase (rxn00978_c0), EC 2.7.1.1, 2.7.1.2
   dATP + D-Mannose => H+ + dADP + D-mannose-6-phosphate  (cytosol)
   Genes: CP136423_1_658
   KEGG R01330; MetaNetX MNXR105329

29. dATP:D-glucosamine 6-phosphotransferase (rxn01443_c0), EC 2.7.1.1, 2.7.1.2
   dATP + GLUM => H+ + D-Glucosamine phosphate + dADP  (cytosol)
   Genes: CP136423_1_658
   KEGG R01965; MetaNetX MNXR105331

30. dATP:D-hexose 6-phosphotransferase (rxn02044_c0), EC 2.7.1.1, 2.7.1.2
   dATP + D-Hexose => dADP + D-Hexose 6-phosphate  (cytosol)
   Genes: CP136423_1_658
   KEGG R02850; MetaNetX MNXR107775

31. dATP:D-hexose 6-phosphotransferase (rxn02060_c0), EC 2.7.1.1, 2.7.1.2
   Sorbitol + dATP => H+ + dADP + Sorbitol 6-phosphate  (cytosol)
   Genes: CP136423_1_658
   KEGG R02868; MetaNetX MNXR107789

32. dATP:D-glucose 6-phosphotransferase (rxn15148_c0), EC 2.7.1.1, 2.7.1.2
   dATP + ALPHA-D-GLUCOSE => H+ + dADP + 6-O-phosphonato-alpha-D-glucopyranose  (cytosol)
   Genes: CP136423_1_658

33. dATP:D-glucose 6-phosphotransferase (rxn15149_c0), EC 2.7.1.1, 2.7.1.2
   beta-D-Glucose + dATP => H+ + dADP + beta-D-Glucose 6-phosphate  (cytosol)
   Genes: CP136423_1_658

34. dATP:D-fructose 6-phosphotransferase (rxn15150_c0), EC 2.7.1.1, 2.7.1.2
   D-Fructose + dATP => H+ + dADP + 6-O-phosphonato-beta-D-fructofuranose  (cytosol)
   Genes: CP136423_1_658

35. dATP:D-mannose 6-phosphotransferase (rxn15180_c0), EC 2.7.1.1, 2.7.1.2
   dATP + ALPHA-D-MANNOSE => H+ + dADP + D-mannose-6-phosphate  (cytosol)
   Genes: CP136423_1_658

36. dATP:D-mannose 6-phosphotransferase (rxn15181_c0), EC 2.7.1.1, 2.7.1.2
   dATP + beta-D-Mannose => H+ + dADP + D-mannose-6-phosphate  (cytosol)
   Genes: CP136423_1_658

37. dATP:D-glucosamine 6-phosphotransferase (rxn15288_c0), EC 2.7.1.1, 2.7.1.2
   dATP + beta-D-Glucosamine => H+ + D-Glucosamine phosphate + dADP  (cytosol)
   Genes: CP136423_1_658

38. dGTP:pyruvate 2-O-phosphotransferase (rxn01354_c0), EC 2.7.1.40
   H+ + Phosphoenolpyruvate + dGDP => Pyruvate + dGTP  (cytosol)
   Genes: CP136423_1_1425
   KEGG R01858; MetaNetX MNXR95613

39. NTP:pyruvate O2-phosphotransferase (rxn01667_c0), EC 2.7.1.40
   H+ + Phosphoenolpyruvate + NDP => Pyruvate + NTP  (cytosol)
   Genes: CP136423_1_1425
   KEGG R02320; MetaNetX MNXR107441

40. Ethanol:NAD+ oxidoreductase (rxn00543_c0), EC 1.1.1.1
   NAD + Ethanol <=> H+ + NADH + Acetaldehyde  (cytosol)
   Genes: CP136423_1_1031 or CP136423_1_326 or CP136423_1_954
   KEGG R00754; MetaNetX MNXR95725

41. acetaldehyde:NAD+ oxidoreductase (CoA-acetylating) (rxn00171_c0), EC 1.2.1.10
   NAD + CoA + Acetaldehyde <=> H+ + NADH + Acetyl-CoA  (cytosol)
   Genes: CP136423_1_326
   KEGG R00228; MetaNetX MNXR95210

42. acetyl-CoA:phosphate acetyltransferase (rxn00173_c0), EC 2.3.1.8
   Phosphate + Acetyl-CoA <=> CoA + Acetylphosphate  (cytosol)
   Genes: CP136423_1_1457 or CP136423_1_1622 or CP136423_1_1717 or CP136423_1_2328 or CP136423_1_321 or CP136423_1_373
   KEGG R00230; MetaNetX MNXR103319

43. ATP:D-fructose 6-phosphotransferase (rxn00547_c0), EC 2.7.1.1, 2.7.1.2
   ATP + D-Fructose => H+ + ADP + D-fructose-6-phosphate  (cytosol)
   Genes: CP136423_1_658
   KEGG R00760; MetaNetX MNXR106668

44. Glycerol:NAD+ oxidoreductase (rxn00763_c0), EC 1.1.1.1
   NAD + Glycerol <=> H+ + NADH + D-Glyceraldehyde  (cytosol)
   Genes: CP136423_1_1031 or CP136423_1_1501 or CP136423_1_326 or CP136423_1_954
   KEGG R01036; MetaNetX MNXR95709

45. D-Glyceraldehyde-3-phosphate:NAD+ oxidoreductase(phosphorylating) (rxn00781_c0), EC 1.2.1.12
   Phosphate + NAD + Glyceraldehyde3-phosphate <=> H+ + NADH + 1,3-Bisphospho-D-glycerate  (cytosol)
   Genes: CP136423_1_2008
   KEGG R01061; MetaNetX MNXR100040

46. ATP:3-phospho-D-glycerate 1-phosphotransferase (rxn01100_c0), EC 2.7.2.3
   ATP + 3-Phosphoglycerate <=> ADP + 1,3-Bisphospho-D-glycerate  (cytosol)
   Genes: CP136423_1_2007
   KEGG R01512; MetaNetX MNXR102538

47. 3-phospho-D-glycerate 1,2-phosphomutase (rxn01216_c0), EC 5.4.2.11
   H+ + 1,3-Bisphospho-D-glycerate => DPG  (cytosol)
   KEGG R01662; MetaNetX MNXR107112

48. 2,3-bisphospho-D-glycerate 2-phosphohydrolase (rxn01104_c0), EC 5.4.2.11
   H2O + DPG => Phosphate + 2 H+ + 3-Phosphoglycerate  (cytosol)

49. 2-Phospho-D-glycerate 2,3-phosphomutase (rxn01106_c0), EC 5.4.2.12
   2-Phospho-D-glycerate <=> 3-Phosphoglycerate  (cytosol)
   Genes: CP136423_1_2000 or CP136423_1_342
   KEGG R01518; MetaNetX MNXR102547

50. butanal:NAD+ oxidoreductase (CoA-acylating) (rxn00869_c0), EC 1.2.1.57
   NAD + CoA + Butanal <=> H+ + NADH + Butyryl-CoA  (cytosol)
   Genes: CP136423_1_326
   KEGG R01172; MetaNetX MNXR96320

51. ATP:D-mannose 6-phosphotransferase (rxn00975_c0), EC 2.7.1.1, 2.7.1.2
   ATP + D-Mannose => H+ + ADP + D-mannose-6-phosphate  (cytosol)
   Genes: CP136423_1_658
   KEGG R01326; MetaNetX MNXR95795

52. D-Ribulose-5-phosphate 3-epimerase (rxn01116_c0), EC 5.1.3.1
   D-Ribulose5-phosphate <=> D-Xylulose5-phosphate  (cytosol)
   Genes: CP136423_1_2744
   KEGG R01529; MetaNetX MNXR104083

53. ATP:beta-D-glucose 6-phosphotransferase (rxn01169_c0), EC 2.7.1.1, 2.7.1.2
   beta-D-Glucose + ATP => H+ + ADP + beta-D-Glucose 6-phosphate  (cytosol)
   Genes: CP136423_1_658
   KEGG R01600; MetaNetX MNXR107081

54. ATP:D-glucosamine 6-phosphotransferase (rxn01439_c0), EC 2.7.1.1, 2.7.1.2
   ATP + GLUM => H+ + ADP + D-Glucosamine phosphate  (cytosol)
   Genes: CP136423_1_658
   KEGG R01961; MetaNetX MNXR100613

55. Retinol:NAD+ oxidoreductase (rxn01530_c0), EC 1.1.1.1
   NAD + Retinol <=> H+ + NADH + Retinal  (cytosol)
   Genes: CP136423_1_1031 or CP136423_1_326 or CP136423_1_954
   KEGG R02124; MetaNetX MNXR103439

56. (R)-Mevalonate:NAD+ oxidoreductase (rxn01608_c0), EC 1.1.1.1
   NADH + Mevaldate => NAD + Mevalonic acid  (cytosol)
   Genes: CP136423_1_1031 or CP136423_1_326 or CP136423_1_954
   KEGG R02246; MetaNetX MNXR107403

57. Propane-1,3-diol:NAD+ 1-oxidoreductase (rxn01710_c0), EC 1.1.1.1
   H+ + NADH + Propanal <=> NAD + Optal  (cytosol)
   Genes: CP136423_1_1031 or CP136423_1_326 or CP136423_1_954
   KEGG R02377; MetaNetX MNXR95727

58. Phenylethylalcohol:NAD+ oxidoreductase (rxn01902_c0), EC 1.1.1.1
   NAD + 2-phenylethanol <=> H+ + NADH + alpha-Tolualdehyde  (cytosol)
   Genes: CP136423_1_1031 or CP136423_1_326 or CP136423_1_954
   KEGG R02611; MetaNetX MNXR95722

59. ATP:D-hexose 6-phosphotransferase (rxn02042_c0), EC 2.7.1.1, 2.7.1.2
   ATP + D-Hexose => ADP + D-Hexose 6-phosphate  (cytosol)
   Genes: CP136423_1_658
   KEGG R02848; MetaNetX MNXR107773

60. ATP:D-hexose 6-phosphotransferase (rxn02057_c0), EC 2.7.1.1, 2.7.1.2
   ATP + Sorbitol => H+ + ADP + Sorbitol 6-phosphate  (cytosol)
   Genes: CP136423_1_658
   KEGG R02865; MetaNetX MNXR107786

61. 3-Phospho-D-erythronate hydro-lyase (rxn02936_c0), EC 4.2.1.11
   3-Phospho-D-erythronate <=> H2O + Phosphoenol-4-deoxy-3-tetrulosonate  (cytosol)
   Genes: CP136423_1_2293 or CP136423_1_347
   KEGG R04206; MetaNetX MNXR108733

62. 4-Hydroxyphenylethanol:NAD+ oxidoreductase (rxn02996_c0), EC 1.1.1.1
   NAD + Tyrosol <=> H+ + NADH + 4-Hydroxyphenylacetaldehyde  (cytosol)
   Genes: CP136423_1_1031 or CP136423_1_326 or CP136423_1_954
   KEGG R04304; MetaNetX MNXR108795

63. rxn03282 (rxn03282_c0), EC 1.1.1.1
   NAD + 5beta-Cholestane-3alpha,7alpha,26-triol <=> H+ + NADH + 3alpha,7alpha-Dihydroxy-5beta-cholestan-26-al  (cytosol)
   Genes: CP136423_1_1031 or CP136423_1_326 or CP136423_1_954
   KEGG R04805; MetaNetX MNXR109129

64. 3,4-Dihydroxyphenylethyleneglycol:NAD+ oxidoreductase (rxn03333_c0), EC 1.1.1.1
   NAD + 3,4-Dihydroxyphenylethyleneglycol <=> H+ + NADH + 3,4-Dihydroxymandelaldehyde  (cytosol)
   Genes: CP136423_1_1031 or CP136423_1_326 or CP136423_1_954
   KEGG R04880; MetaNetX MNXR94833

65. 3-Methylbutanol:NAD(P) oxidoreductase (rxn03955_c0), EC 1.1.1.1
   NAD + Isoamyl alcohol <=> H+ + NADH + 3-Methylbutanal  (cytosol)
   Genes: CP136423_1_1031 or CP136423_1_326 or CP136423_1_954
   MetaNetX MNXR95720

66. 1-hydroxymethylnaphthalene:NAD+ oxidoreductase (rxn04726_c0), EC 1.1.1.1
   NAD + 1-Naphthalenemethanol <=> H+ + NADH + 1-Naphthaldehyde  (cytosol)
   Genes: CP136423_1_1031 or CP136423_1_326 or CP136423_1_954
   KEGG R06917; MetaNetX MNXR110642

67. (2-naphthyl)methanol:NAD+ oxidoreductase (rxn04736_c0), EC 1.1.1.1
   NAD + (2-Naphthyl)methanol <=> H+ + NADH + 2-Naphthaldehyde  (cytosol)
   Genes: CP136423_1_1031 or CP136423_1_326 or CP136423_1_954
   KEGG R06927; MetaNetX MNXR110652

68. Trichloroethanol:NAD+ oxidoreductase (rxn04908_c0), EC 1.1.1.1
   H+ + NADH + Chloral hydrate => H2O + NAD + Trichloroethanol  (cytosol)
   Genes: CP136423_1_1031 or CP136423_1_326 or CP136423_1_954
   KEGG R07105; MetaNetX MNXR110813

69. alcophosphamide:NAD+ oxidoreductase (rxn11809_c0), EC 1.1.1.1
   H+ + NADH + Aldophosphamide <=> NAD + Alcophosphamide  (cytosol)
   Genes: CP136423_1_1031 or CP136423_1_326 or CP136423_1_954
   KEGG R08281; MetaNetX MNXR111836

70. 2-phenyl-1,3-propanediol monocarbamate:NAD+ oxidoreductase (rxn11834_c0), EC 1.1.1.1
   NAD + 2-Phenyl-1,3-propanediol monocarbamate <=> H+ + NADH + 3-Carbamoyl-2-phenylpropionaldehyde  (cytosol)
   Genes: CP136423_1_1031 or CP136423_1_326 or CP136423_1_954
   KEGG R08306; MetaNetX MNXR111858

71. 4-hydroxy-5-phenyltetrahydro-1,3-oxazin-2-one:NAD+ oxidoreductase (rxn11838_c0), EC 1.1.1.1
   NAD + 4-Hydroxy-5-phenyltetrahydro-1,3-oxazin-2-one <=> H+ + NADH + 5-Phenyl-1,3-oxazinane-2,4-dione  (cytosol)
   Genes: CP136423_1_1031 or CP136423_1_326 or CP136423_1_954
   KEGG R08310; MetaNetX MNXR111862

72. trans-3-Chloro-2-propene-1-ol:NAD+ oxidoreductase (rxn14054_c0), EC 1.1.1.1
   NAD + trans-3-Chloro-2-propene-1-ol <=> H+ + NADH + 3-Chloroallyl aldehyde  (cytosol)
   Genes: CP136423_1_1031 or CP136423_1_326 or CP136423_1_954
   KEGG R05233; MetaNetX MNXR109409

73. cis-3-Chloro-2-propene-1-ol:NAD+ oxidoreductase (rxn14089_c0), EC 1.1.1.1
   NAD + cis-3-Chloro-2-propene-1-ol <=> H+ + NADH + cis-3-Chloroallyl aldehyde  (cytosol)
   Genes: CP136423_1_1031 or CP136423_1_326 or CP136423_1_954
   KEGG R05234; MetaNetX MNXR109410

74. ATP:D-fructose 6-phosphotransferase (rxn15081_c0), EC 2.7.1.1, 2.7.1.2
   ATP + D-Fructose => H+ + ADP + 6-O-phosphonato-beta-D-fructofuranose  (cytosol)
   Genes: CP136423_1_658

75. ATP:D-mannose 6-phosphotransferase (rxn15173_c0), EC 2.7.1.1, 2.7.1.2
   ATP + ALPHA-D-MANNOSE => H+ + ADP + D-mannose-6-phosphate  (cytosol)
   Genes: CP136423_1_658

76. ATP:D-mannose 6-phosphotransferase (rxn15174_c0), EC 2.7.1.1, 2.7.1.2
   ATP + beta-D-Mannose => H+ + ADP + D-mannose-6-phosphate  (cytosol)
   Genes: CP136423_1_658

77. ATP:alpha-D-glucose 6-phosphotransferase (rxn15249_c0), EC 2.7.1.1, 2.7.1.2
   ATP + ALPHA-D-GLUCOSE => H+ + ADP + 6-O-phosphonato-alpha-D-glucopyranose  (cytosol)
   Genes: CP136423_1_658

78. ATP:D-glucosamine 6-phosphotransferase (rxn15284_c0), EC 2.7.1.1, 2.7.1.2
   ATP + beta-D-Glucosamine => H+ + ADP + D-Glucosamine phosphate  (cytosol)
   Genes: CP136423_1_658

79. ATP:D-fructose 6-phosphotransferase (rxn15435_c0), EC 2.7.1.1, 2.7.1.2
   ATP + FRUCTOSE => H+ + ADP + 6-O-phosphonato-beta-D-fructofuranose  (cytosol)
   Genes: CP136423_1_658

80. Ribulose Phosphate 3 Epimerase (rxn33862_c0), EC 5.1.3.1
   L-ribulose-5-phosphate <=> L-Xylulose 5-phosphate  (cytosol)
   Genes: CP136423_1_2744

Genes: CP136423_1_1425, CP136423_1_326, CP136423_1_1457, CP136423_1_1622, CP136423_1_1717, CP136423_1_2328, CP136423_1_321, CP136423_1_373, CP136423_1_658, CP136423_1_2293, CP136423_1_347, CP136423_1_1924, CP136423_1_1031, CP136423_1_954, CP136423_1_304, CP136423_1_1501, CP136423_1_2008, CP136423_1_2007, CP136423_1_2000, CP136423_1_342, CP136423_1_2744